Transport, periplasmatic in Klebsiella pneumoniae VAKPC278 (part 3 of 3)
Subsystem of AGORA2 Klebsiella pneumoniae VAKPC278, a genome-scale metabolic model of Klebsiella pneumoniae VAKPC278, version 2.01. It holds 484 reactions.
Reactions are grouped by the subsystem they have in other AGORA2 strains.

reaction | equation | compartment | EC | gene rule | PMID
L-methionine-R-sulfoxide diffusion extracellular to periplasm | L-methionine-R-sulfoxide [extracellular] ⇌ L-methionine-R-sulfoxide [periplasm] | several | - | - | -
L-methionine R-oxide transport via ABC system, periplasmatic | ATP [cytoplasm] + H2O [cytoplasm] + L-methionine-R-sulfoxide [periplasm] → ADP [cytoplasm] + H+ [cytoplasm] + L-methionine-R-sulfoxide [cytoplasm] + phosphate [cytoplasm] | several | - | - | -
L-Methionine Sulfoxide diffusion extracellular to periplasm | L-Methionine Sulfoxide [extracellular] ⇌ L-Methionine Sulfoxide [periplasm] | several | - | - | -
L-methionine S-oxide transport via ABC system, periplasmatic | ATP [cytoplasm] + H2O [cytoplasm] + L-Methionine Sulfoxide [periplasm] → ADP [cytoplasm] + H+ [cytoplasm] + L-Methionine Sulfoxide [cytoplasm] + phosphate [cytoplasm] | several | - | - | -
D-Methionine diffusion extracellular to periplasm | D-Methionine [extracellular] ⇌ D-Methionine [periplasm] | several | - | - | -
D-methionine transport via ABC system, periplasmatic | ATP [cytoplasm] + H2O [cytoplasm] + D-Methionine [periplasm] → ADP [cytoplasm] + H+ [cytoplasm] + D-Methionine [cytoplasm] + phosphate [cytoplasm] | several | - | - | -
L-methionine diffusion extracellular to periplasm | L-methionine [extracellular] ⇌ L-methionine [periplasm] | several | - | - | -
L-methionine transport via ABC system, periplasmatic | ATP [cytoplasm] + H2O [cytoplasm] + L-methionine [periplasm] → ADP [cytoplasm] + H+ [cytoplasm] + L-methionine [cytoplasm] + phosphate [cytoplasm] | several | - | - | -
magnesium diffusion extracellular to periplasm | magnesium [extracellular] ⇌ magnesium [periplasm] | several | - | - | -
magnesium transport via ABC system, periplasmatic | ATP [cytoplasm] + H2O [cytoplasm] + magnesium [periplasm] → ADP [cytoplasm] + H+ [cytoplasm] + magnesium [cytoplasm] + phosphate [cytoplasm] | several | - | - | -
magnesium transport in/out via permease (no H+), periplasmatic | magnesium [cytoplasm] ⇌ magnesium [periplasm] | several | - | - | -
Menaquinone Secretion/ Uptake (Menaquinone 8), periplasmatic | Menaquinone 8 [cytoplasm] ⇌ Menaquinone 8 [periplasm] | several | - | - | -
Menaquinone 8 diffusion extracellular to periplasm | Menaquinone 8 [extracellular] ⇌ Menaquinone 8 [periplasm] | several | - | - | -
Facilitated Diffusion via Aquaporin into Extracellular Space, periplasmatic | methylammonium [cytoplasm] ⇌ methylammonium [periplasm] | several | - | - | -
methylammonium diffusion extracellular to periplasm | methylammonium [extracellular] ⇌ methylammonium [periplasm] | several | - | - | -
Mn2+ diffusion extracellular to periplasm | Mn2+ [extracellular] ⇌ Mn2+ [periplasm] | several | - | - | -
manganese transport via ABC system, periplasmatic | ATP [cytoplasm] + H2O [cytoplasm] + Mn2+ [periplasm] → ADP [cytoplasm] + H+ [cytoplasm] + Mn2+ [cytoplasm] + phosphate [cytoplasm] | several | - | - | -
manganese transport in via proton symport, periplasmatic | H+ [periplasm] + Mn2+ [periplasm] → H+ [cytoplasm] + Mn2+ [cytoplasm] | several | - | - | -
D-Mannitol diffusion extracellular to periplasm | D-Mannitol [extracellular] ⇌ D-Mannitol [periplasm] | several | - | - | -
mannitol transport via PEP:Pyr PTS, periplasmatic | D-Mannitol [periplasm] + Phosphoenolpyruvate [cytoplasm] → D-Mannitol 1-phosphate [cytoplasm] + Pyruvate [cytoplasm] | several | - | - | -
3-(n-Morpholino)Propanesulfonic Acid diffusion extracellular to periplasm | 3-(n-Morpholino)Propanesulfonic Acid [extracellular] ⇌ 3-(n-Morpholino)Propanesulfonic Acid [periplasm] | several | - | - | -
MOPS transport via ABC system, periplasmatic | ATP [cytoplasm] + H2O [cytoplasm] + 3-(n-Morpholino)Propanesulfonic Acid [periplasm] → ADP [cytoplasm] + H+ [cytoplasm] + 3-(n-Morpholino)Propanesulfonic Acid [cytoplasm] + phosphate [cytoplasm] | several | - | - | -
methanesulfonate diffusion extracellular to periplasm | methanesulfonate [extracellular] ⇌ methanesulfonate [periplasm] | several | - | - | -
methanesulfonate transport via ABC system (periplasm), periplasmatic | ATP [cytoplasm] + H2O [cytoplasm] + methanesulfonate [periplasm] → ADP [cytoplasm] + H+ [cytoplasm] + methanesulfonate [cytoplasm] + phosphate [cytoplasm] | several | - | - | -
Sodium diffusion extracellular to periplasm | Sodium [extracellular] ⇌ Sodium [periplasm] | several | - | - | -
Nicotinic acid transport by proton symport reversible, periplasmatic | H+ [cytoplasm] + Nicotinate [cytoplasm] ⇌ H+ [periplasm] + Nicotinate [periplasm] | several | - | - | -
Nicotinate diffusion extracellular to periplasm | Nicotinate [extracellular] ⇌ Nicotinate [periplasm] | several | - | - | -
sodium transport out via proton antiport, periplasmatic | H+ [periplasm] + Sodium [cytoplasm] → H+ [cytoplasm] + Sodium [periplasm] | several | - | - | -
Nicotinamide transport by proton symport reversible, periplasmatic | H+ [cytoplasm] + Nicotinamide [cytoplasm] ⇌ H+ [periplasm] + Nicotinamide [periplasm] | several | - | - | -
Nicotinamide diffusion extracellular to periplasm | Nicotinamide [extracellular] ⇌ Nicotinamide [periplasm] | several | - | - | -
Nitrosochloramphenicol diffusion extracellular to periplasm | Nitrosochloramphenicol [extracellular] ⇌ Nitrosochloramphenicol [periplasm] | several | - | - | -
Transport of Ammonium ion, periplasmatic | Ammonium [periplasm] ⇌ Ammonium [cytoplasm] | several | - | - | -
Ammonium diffusion extracellular to periplasm | Ammonium [extracellular] ⇌ Ammonium [periplasm] | several | - | - | -
nickel diffusion extracellular to periplasm | nickel [extracellular] ⇌ nickel [periplasm] | several | - | - | -
nickel transport via ABC system, periplasmatic | ATP [cytoplasm] + H2O [cytoplasm] + nickel [periplasm] → ADP [cytoplasm] + H+ [cytoplasm] + nickel [cytoplasm] + phosphate [cytoplasm] | several | - | - | -
NMN diffusion extracellular to periplasm | NMN [extracellular] ⇌ NMN [periplasm] | several | - | - | -
NMN permease, periplasmatic | NMN [periplasm] → NMN [cytoplasm] | several | - | - | -
Nitrite diffusion extracellular to periplasm | Nitrite [extracellular] ⇌ Nitrite [periplasm] | several | - | - | -
nitrite transport in via proton symport, reversible, periplasmatic | H+ [periplasm] + Nitrite [periplasm] ⇌ H+ [cytoplasm] + Nitrite [cytoplasm] | several | - | - | -
nitrate transport in via nitrite antiport, periplasmatic | Nitrite [cytoplasm] + Nitrate [periplasm] → Nitrite [periplasm] + Nitrate [cytoplasm] | several | - | - | -
Nitrate diffusion extracellular to periplasm | Nitrate [extracellular] ⇌ Nitrate [periplasm] | several | - | - | -
nitrate transport via ABC system, periplasmatic | ATP [cytoplasm] + H2O [cytoplasm] + Nitrate [periplasm] → ADP [cytoplasm] + H+ [cytoplasm] + Nitrate [cytoplasm] + phosphate [cytoplasm] | several | 3.6.3.26 | - | -
nitrate transport in via proton symport, periplasmatic | H+ [periplasm] + Nitrate [periplasm] → H+ [cytoplasm] + Nitrate [cytoplasm] | several | - | - | -
Nitrazepam, Benzalin, Neozepam diffusion extracellular to periplasm | Nitrazepam, Benzalin, Neozepam [extracellular] ⇌ Nitrazepam, Benzalin, Neozepam [periplasm] | several | - | - | -
O2 transport in via diffusion, periplasmatic | O2 [periplasm] → O2 [cytoplasm] | several | - | - | -
O2 diffusion extracellular to periplasm | O2 [extracellular] ⇌ O2 [periplasm] | several | - | - | -
octadecanoate (n-C18:0) diffusion extracellular to periplasm | octadecanoate (n-C18:0) [extracellular] ⇌ octadecanoate (n-C18:0) [periplasm] | several | - | - | -
Octadecanoate transport via proton symport, periplasmatic | H+ [periplasm] + octadecanoate (n-C18:0) [periplasm] → H+ [cytoplasm] + octadecanoate (n-C18:0) [cytoplasm] | several | - | - | -
Oxalate secretion by diffusion, periplasmatic | oxalate(2-) [cytoplasm] → oxalate(2-) [periplasm] | several | - | - | -
oxalate(2-) diffusion extracellular to periplasm | oxalate(2-) [extracellular] ⇌ oxalate(2-) [periplasm] | several | - | - | -
Lead diffusion extracellular to periplasm | Lead [extracellular] ⇌ Lead [periplasm] | several | - | - | -
Lead (Pb+2) ABC transporter, periplasmatic | ATP [cytoplasm] + H2O [cytoplasm] + Lead [cytoplasm] → ADP [cytoplasm] + H+ [cytoplasm] + Lead [periplasm] + phosphate [cytoplasm] | several | - | - | -
p-Cresol diffusion extracellular to periplasm | p-Cresol [extracellular] ⇌ p-Cresol [periplasm] | several | - | - | -
p-cresol transport via proton symport, periplasmatic | H+ [periplasm] + p-Cresol [periplasm] ⇌ H+ [cytoplasm] + p-Cresol [cytoplasm] | several | - | - | -
Protoheme diffusion extracellular to periplasm | Protoheme [extracellular] ⇌ Protoheme [periplasm] | several | - | - | -
Heme transport via ABC system, periplasmatic | ATP [cytoplasm] + H2O [cytoplasm] + Protoheme [periplasm] → ADP [cytoplasm] + H+ [cytoplasm] + Protoheme [cytoplasm] + phosphate [cytoplasm] | several | - | - | -
L-phenylalanine diffusion extracellular to periplasm | L-phenylalanine [extracellular] ⇌ L-phenylalanine [periplasm] | several | - | - | -
L-phenylalanine transport via proton symport, periplasmatic | H+ [periplasm] + L-phenylalanine [periplasm] → H+ [cytoplasm] + L-phenylalanine [cytoplasm] | several | - | - | -
Transport of L-Phenylalanine  via Diffusion, periplasmatic | L-phenylalanine [periplasm] ⇌ L-phenylalanine [cytoplasm] | several | - | - | -
Pimelate diffusion extracellular to periplasm | Pimelate [extracellular] ⇌ Pimelate [periplasm] | several | - | - | -
pimelate transport via diffusion, reversible, periplasmatic | Pimelate [periplasm] ⇌ Pimelate [cytoplasm] | several | - | - | -
phosphate transport via ABC system, periplasmatic | ATP [cytoplasm] + H2O [cytoplasm] + phosphate [periplasm] → ADP [cytoplasm] + H+ [cytoplasm] + 2 phosphate [cytoplasm] | several | - | - | -
PIt6b irreversible, periplasmatic | H+ [periplasm] + phosphate [periplasm] → H+ [cytoplasm] + phosphate [cytoplasm] | several | - | - | -
PIt7ir, periplasmatic | 3 Sodium [periplasm] + phosphate [periplasm] → 3 Sodium [cytoplasm] + phosphate [cytoplasm] | several | - | - | -
hydrogenphosphate diffusion extracellular to periplasm | phosphate [extracellular] ⇌ phosphate [periplasm] | several | - | - | -
(R)-Pantothenate diffusion extracellular to periplasm | (R)-Pantothenate [extracellular] ⇌ (R)-Pantothenate [periplasm] | several | - | - | -
Pantothenate sodium symporter, periplasmatic | Sodium [periplasm] + (R)-Pantothenate [periplasm] → Sodium [cytoplasm] + (R)-Pantothenate [cytoplasm] | several | - | - | -
Diphosphate exporter, periplasmatic | Diphosphate [cytoplasm] → Diphosphate [periplasm] | several | - | - | -
Diphosphate diffusion extracellular to periplasm | Diphosphate [extracellular] ⇌ Diphosphate [periplasm] | several | - | - | -
Phenylpropanoate diffusion extracellular to periplasm | Phenylpropanoate [extracellular] ⇌ Phenylpropanoate [periplasm] | several | - | - | -
3-phenylpropionate transport via proton symport, reversible, periplasmatic | H+ [periplasm] + Phenylpropanoate [periplasm] ⇌ H+ [cytoplasm] + Phenylpropanoate [cytoplasm] | several | - | - | -
L-proline diffusion extracellular to periplasm | L-proline [extracellular] ⇌ L-proline [periplasm] | several | - | - | -
Transport of Proline via Pat4, periplasmatic | L-proline [periplasm] ⇌ L-proline [cytoplasm] | several | - | - | -
L-proline transport via ABC system, periplasmatic | ATP [cytoplasm] + H2O [cytoplasm] + L-proline [periplasm] → ADP [cytoplasm] + H+ [cytoplasm] + phosphate [cytoplasm] + L-proline [cytoplasm] | several | - | - | -
L proline transport in via proton symport, periplasmatic | H+ [periplasm] + L-proline [periplasm] → H+ [cytoplasm] + L-proline [cytoplasm] | several | - | - | -
Na+/Proline-L Symporter, periplasmatic | Sodium [periplasm] + L-proline [periplasm] → Sodium [cytoplasm] + L-proline [cytoplasm] | several | - | - | -
Putrescine diffusion extracellular to periplasm | Putrescine [extracellular] ⇌ Putrescine [periplasm] | several | - | - | -
Putrescine-ABC transport, periplasmatic | ATP [cytoplasm] + H2O [cytoplasm] + Putrescine [periplasm] → ADP [cytoplasm] + H+ [cytoplasm] + phosphate [cytoplasm] + Putrescine [cytoplasm] | several | 3.6.3.31 | - | -
R406 diffusion extracellular to periplasm | R406 [extracellular] ⇌ R406 [periplasm] | several | - | - | -
R788 (Fostamatinib) diffusion extracellular to periplasm | R788 (Fostamatinib) [extracellular] ⇌ R788 (Fostamatinib) [periplasm] | several | - | - | -
Raffinose diffusion extracellular to periplasm | Raffinose [extracellular] ⇌ Raffinose [periplasm] | several | - | - | -
raffinose transport via ABC system (import), periplasmatic | ATP [cytoplasm] + H2O [cytoplasm] + Raffinose [periplasm] → ADP [cytoplasm] + H+ [cytoplasm] + phosphate [cytoplasm] + Raffinose [cytoplasm] | several | - | - | -
Riboflavin diffusion extracellular to periplasm | Riboflavin [extracellular] ⇌ Riboflavin [periplasm] | several | - | - | -
riboflavin transport in via proton symport reversible, periplasmatic | H+ [periplasm] + Riboflavin [periplasm] ⇌ H+ [cytoplasm] + Riboflavin [cytoplasm] | several | - | - | -
D-ribose diffusion extracellular to periplasm | D-ribose [extracellular] ⇌ D-ribose [periplasm] | several | - | - | -
D-ribose transport via ABC system, periplasmatic | ATP [cytoplasm] + H2O [cytoplasm] + D-ribose [periplasm] → ADP [cytoplasm] + H+ [cytoplasm] + phosphate [cytoplasm] + D-ribose [cytoplasm] | several | 3.6.3.17 | - | -
D-ribose transport out via ABC system, periplasmatic | ATP [cytoplasm] + H2O [cytoplasm] + D-ribose [cytoplasm] → ADP [cytoplasm] + H+ [cytoplasm] + phosphate [cytoplasm] + D-ribose [periplasm] | several | - | - | -
L-Rhamnose diffusion extracellular to periplasm | L-Rhamnose [extracellular] ⇌ L-Rhamnose [periplasm] | several | - | - | -
L-rhamnose transport via proton symport, periplasmatic | H+ [periplasm] + L-Rhamnose [periplasm] ⇌ H+ [cytoplasm] + L-Rhamnose [cytoplasm] | several | - | - | -
Salicin diffusion extracellular to periplasm | Salicin [extracellular] ⇌ Salicin [periplasm] | several | - | - | -
salicin transport via PEP:Pyr PTS, periplasmatic | Phosphoenolpyruvate [cytoplasm] + Salicin [periplasm] → Pyruvate [cytoplasm] + Salicin 6-phosphate [cytoplasm] | several | - | - | -
D-glucitol diffusion extracellular to periplasm | D-glucitol [extracellular] ⇌ D-glucitol [periplasm] | several | - | - | -
D sorbitol transport via PEPPyr PTS, periplasmatic | Phosphoenolpyruvate [cytoplasm] + D-glucitol [periplasm] → Pyruvate [cytoplasm] + D-Sorbitol 6-phosphate [cytoplasm] | several | - | - | -
selenite diffusion extracellular to periplasm | selenite [extracellular] ⇌ selenite [periplasm] | several | - | - | -
selenate diffusion extracellular to periplasm | selenate [extracellular] ⇌ selenate [periplasm] | several | - | - | -
D-serine diffusion extracellular to periplasm | D-serine [extracellular] ⇌ D-serine [periplasm] | several | - | - | -
d_Serine transport via proton symport, periplasmatic | H+ [periplasm] + D-serine [periplasm] ⇌ H+ [cytoplasm] + D-serine [cytoplasm] | several | - | - | -
L-serine diffusion extracellular to periplasm | L-serine [extracellular] ⇌ L-serine [periplasm] | several | - | - | -
Major Facilitator (Mfs) Tcdb:2.A.18.8.1, periplasmatic | H+ [periplasm] + L-serine [periplasm] → H+ [cytoplasm] + L-serine [cytoplasm] | several | - | - | -
Major Facilitator (Mfs) Tcdb:2.A.1.44.1, periplasmatic | L-serine [periplasm] ⇌ L-serine [cytoplasm] | several | - | - | -
Siroheme diffusion extracellular to periplasm | Siroheme [extracellular] ⇌ Siroheme [periplasm] | several | - | - | -
Siroheme transport via ABC system, periplasmatic | ATP [cytoplasm] + H2O [cytoplasm] + Siroheme [periplasm] → ADP [cytoplasm] + H+ [cytoplasm] + phosphate [cytoplasm] + Siroheme [cytoplasm] | several | - | - | -
sulfate diffusion extracellular to periplasm | sulfate [extracellular] ⇌ sulfate [periplasm] | several | - | - | -
sulfate transport in via proton symport, periplasmatic | H+ [periplasm] + sulfate [periplasm] ⇌ H+ [cytoplasm] + sulfate [cytoplasm] | several | - | - | -
sulfate transport via ABC system, periplasmatic | ATP [cytoplasm] + H2O [cytoplasm] + sulfate [periplasm] → ADP [cytoplasm] + H+ [cytoplasm] + phosphate [cytoplasm] + sulfate [cytoplasm] | several | 3.6.3.25 | - | -
Spermidine diffusion extracellular to periplasm | Spermidine [extracellular] ⇌ Spermidine [periplasm] | several | - | - | -
spermidine transport via ABC system, periplasmatic | ATP [cytoplasm] + H2O [cytoplasm] + Spermidine [periplasm] → ADP [cytoplasm] + H+ [cytoplasm] + phosphate [cytoplasm] + Spermidine [cytoplasm] | several | 3.6.3.31 | - | -
L-Sorbose diffusion extracellular to periplasm | L-Sorbose [extracellular] ⇌ L-Sorbose [periplasm] | several | - | - | -
L-sorbose transport via ABC system, periplasmatic | ATP [cytoplasm] + H2O [cytoplasm] + L-Sorbose [periplasm] → ADP [cytoplasm] + H+ [cytoplasm] + phosphate [cytoplasm] + L-Sorbose [cytoplasm] | several | - | - | -
Stachyose diffusion extracellular to periplasm | Stachyose [extracellular] ⇌ Stachyose [periplasm] | several | - | - | -
stachyose transport via ABC system (import), periplasmatic | ATP [cytoplasm] + H2O [cytoplasm] + Stachyose [periplasm] → ADP [cytoplasm] + H+ [cytoplasm] + phosphate [cytoplasm] + Stachyose [cytoplasm] | several | - | - | -
Succinate diffusion extracellular to periplasm | Succinate [extracellular] ⇌ Succinate [periplasm] | several | - | - | -
succinate transport via proton symport (2 H), periplasmatic | 2 H+ [periplasm] + Succinate [periplasm] → 2 H+ [cytoplasm] + Succinate [cytoplasm] | several | - | - | -
Succinate transport via diffusion, periplasmatic | Succinate [cytoplasm] ⇌ Succinate [periplasm] | several | - | - | -
Succintate transport via proton symport (3 H), periplasmatic | 3 H+ [periplasm] + Succinate [periplasm] → 3 H+ [cytoplasm] + Succinate [cytoplasm] | several | - | - | -
Sucrose diffusion extracellular to periplasm | Sucrose [extracellular] ⇌ Sucrose [periplasm] | several | - | - | -
sucrose transport via PEP:Pyr PTS, periplasmatic | Phosphoenolpyruvate [cytoplasm] + Sucrose [periplasm] → Pyruvate [cytoplasm] + Sucrose 6-phosphate [cytoplasm] | several | - | - | -
sulfoacetate diffusion extracellular to periplasm | sulfoacetate [extracellular] ⇌ sulfoacetate [periplasm] | several | - | - | -
sulfoacetate transport via ABC system, periplasmatic | ATP [cytoplasm] + H2O [cytoplasm] + sulfoacetate [periplasm] → ADP [cytoplasm] + H+ [cytoplasm] + phosphate [cytoplasm] + sulfoacetate [cytoplasm] | several | - | - | -
Taurine diffusion extracellular to periplasm | Taurine [extracellular] ⇌ Taurine [periplasm] | several | - | - | -
taurine transport via ABC system, periplasmatic | ATP [cytoplasm] + H2O [cytoplasm] + Taurine [periplasm] → ADP [cytoplasm] + H+ [cytoplasm] + phosphate [cytoplasm] + Taurine [cytoplasm] | several | 3.6.3.36 | - | -
Taurocholate diffusion extracellular to periplasm | taurocholate [extracellular] ⇌ taurocholate [periplasm] | several | - | - | -
taurochenodeoxycholate diffusion extracellular to periplasm | taurochenodeoxycholate [extracellular] ⇌ taurochenodeoxycholate [periplasm] | several | - | - | -
Taurodeoxycholic acid diffusion extracellular to periplasm | Taurodeoxycholic acid [extracellular] ⇌ Taurodeoxycholic acid [periplasm] | several | - | - | -
Thiamin diffusion extracellular to periplasm | Thiamin [extracellular] ⇌ Thiamin [periplasm] | several | - | - | -
thiamine transport via ABC system, periplasmatic | ATP [cytoplasm] + H2O [cytoplasm] + Thiamin [periplasm] → ADP [cytoplasm] + H+ [cytoplasm] + phosphate [cytoplasm] + Thiamin [cytoplasm] | several | - | - | -
Thiamine Transport in via Proton Antiport, periplasmatic | H+ [cytoplasm] + Thiamin [periplasm] ⇌ H+ [periplasm] + Thiamin [cytoplasm] | several | - | - | -
L-threonine diffusion extracellular to periplasm | L-threonine [extracellular] ⇌ L-threonine [periplasm] | several | - | - | -
L-threonine reversible transport via proton symport, periplasmatic | H+ [periplasm] + L-threonine [periplasm] ⇌ H+ [cytoplasm] + L-threonine [cytoplasm] | several | - | - | -
Thymidine diffusion extracellular to periplasm | Thymidine [extracellular] ⇌ Thymidine [periplasm] | several | - | - | -
Thymidine Transport in via Proton Symport Reversible, periplasmatic | H+ [periplasm] + Thymidine [periplasm] ⇌ H+ [cytoplasm] + Thymidine [cytoplasm] | several | - | - | -
Trimethylamine N-oxide diffusion extracellular to periplasm | Trimethylamine N-oxide [extracellular] ⇌ Trimethylamine N-oxide [periplasm] | several | - | - | -
trimethylamine diffusion extracellular to periplasm | trimethylamine [extracellular] ⇌ trimethylamine [periplasm] | several | - | - | -
Trimethylamine transport via proton symport, reversible, periplasmatic | H+ [periplasm] + trimethylamine [periplasm] ⇌ H+ [cytoplasm] + trimethylamine [cytoplasm] | several | - | - | -
Trehalose diffusion extracellular to periplasm | Trehalose [extracellular] ⇌ Trehalose [periplasm] | several | - | - | -
trehalose transport via PEP:Pyr PTS, periplasmatic | Phosphoenolpyruvate [cytoplasm] + Trehalose [periplasm] → Pyruvate [cytoplasm] + alpha,alpha-Trehalose 6-phosphate [cytoplasm] | several | 2.7.1.69 | - | -
L-tryptophan diffusion extracellular to periplasm | L-tryptophan [extracellular] ⇌ L-tryptophan [periplasm] | several | - | - | -
L-tryptophan reversible transport via proton symport, periplasmatic | H+ [periplasm] + L-tryptophan [periplasm] ⇌ H+ [cytoplasm] + L-tryptophan [cytoplasm] | several | - | - | -
thiosulfate(2-) diffusion extracellular to periplasm | thiosulfate(2-) [extracellular] ⇌ thiosulfate(2-) [periplasm] | several | - | - | -
thiosulfate transport via ABC system, periplasmatic | ATP [cytoplasm] + H2O [cytoplasm] + thiosulfate(2-) [periplasm] → ADP [cytoplasm] + H+ [cytoplasm] + phosphate [cytoplasm] + thiosulfate(2-) [cytoplasm] | several | 3.6.3.25 | - | -
tetradecanoate (n-C14:0) diffusion extracellular to periplasm | tetradecanoate (n-C14:0) [extracellular] ⇌ tetradecanoate (n-C14:0) [periplasm] | several | - | - | -
Tetradecanoate transport via proton symport, periplasmatic | H+ [periplasm] + tetradecanoate (n-C14:0) [periplasm] → H+ [cytoplasm] + tetradecanoate (n-C14:0) [cytoplasm] | several | - | - | -
tyraminium diffusion extracellular to periplasm | Tyramine [extracellular] ⇌ Tyramine [periplasm] | several | - | - | -
Tyramine transport in via proton symport reversible, periplasmatic | H+ [periplasm] + Tyramine [periplasm] ⇌ H+ [cytoplasm] + Tyramine [cytoplasm] | several | - | - | -
L-tyrosine diffusion extracellular to periplasm | L-tyrosine [extracellular] ⇌ L-tyrosine [periplasm] | several | - | - | -
L-tyrosine reversible transport via proton symport, periplasmatic | H+ [periplasm] + L-tyrosine [periplasm] ⇌ H+ [cytoplasm] + L-tyrosine [cytoplasm] | several | - | - | -
uracil diffusion extracellular to periplasm | uracil [extracellular] ⇌ uracil [periplasm] | several | - | - | -
uracil transport in via proton symport, periplasmatic | H+ [periplasm] + uracil [periplasm] → H+ [cytoplasm] + uracil [cytoplasm] | several | - | - | -
Urea diffusion extracellular to periplasm | Urea [extracellular] ⇌ Urea [periplasm] | several | - | - | -
Urea Transport via Facilitate Diffusion, periplasmatic | Urea [periplasm] ⇌ Urea [cytoplasm] | several | - | - | -
Uridine diffusion extracellular to periplasm | Uridine [extracellular] ⇌ Uridine [periplasm] | several | - | - | -
Uridine Transport in via Proton Symport Reversible, periplasmatic | H+ [periplasm] + Uridine [periplasm] ⇌ H+ [cytoplasm] + Uridine [cytoplasm] | several | - | - | -
L-valine diffusion extracellular to periplasm | L-valine [extracellular] ⇌ L-valine [periplasm] | several | - | - | -
L-valine transport via ABC system, periplasmatic | ATP [cytoplasm] + H2O [cytoplasm] + L-valine [periplasm] → ADP [cytoplasm] + H+ [cytoplasm] + phosphate [cytoplasm] + L-valine [cytoplasm] | several | - | - | -
L-valine reversible transport via proton symport, periplasmatic | H+ [periplasm] + L-valine [periplasm] ⇌ H+ [cytoplasm] + L-valine [cytoplasm] | several | - | - | -
L-Valine Transport in via Sodium Symport, periplasmatic | Sodium [periplasm] + L-valine [periplasm] → Sodium [cytoplasm] + L-valine [cytoplasm] | several | - | - | -
Xanthine diffusion extracellular to periplasm | Xanthine [extracellular] ⇌ Xanthine [periplasm] | several | - | - | -
xanthine transport in via proton symport, periplasmatic | H+ [periplasm] + Xanthine [periplasm] → H+ [cytoplasm] + Xanthine [cytoplasm] | several | - | - | -
Xylooligosaccharide, xylotetraose diffusion extracellular to periplasm | Xylooligosaccharide, xylotetraose [extracellular] ⇌ Xylooligosaccharide, xylotetraose [periplasm] | several | - | - | -
Xylotetraose transport via ABC system, periplasmatic | ATP [cytoplasm] + H2O [cytoplasm] + Xylooligosaccharide, xylotetraose [periplasm] → ADP [cytoplasm] + H+ [cytoplasm] + phosphate [cytoplasm] + Xylooligosaccharide, xylotetraose [cytoplasm] | several | - | - | -
aldehydo-D-xylose diffusion extracellular to periplasm | aldehydo-D-xylose [extracellular] ⇌ aldehydo-D-xylose [periplasm] | several | - | - | -
D-xylose transport via ABC system, periplasmatic | ATP [cytoplasm] + H2O [cytoplasm] + aldehydo-D-xylose [periplasm] → ADP [cytoplasm] + H+ [cytoplasm] + phosphate [cytoplasm] + aldehydo-D-xylose [cytoplasm] | several | - | - | -
D-Xylose Reversible Transport, periplasmatic | aldehydo-D-xylose [periplasm] ⇌ aldehydo-D-xylose [cytoplasm] | several | - | - | -
Zinc diffusion extracellular to periplasm | Zinc [extracellular] ⇌ Zinc [periplasm] | several | - | - | -
zinc transport via ABC system, periplasmatic | ATP [cytoplasm] + H2O [cytoplasm] + Zinc [periplasm] → ADP [cytoplasm] + H+ [cytoplasm] + phosphate [cytoplasm] + Zinc [cytoplasm] | several | 3.6.3.5 | - | -